One subsystem of Lactobacillus agilis strain UMNLA3 (Tjmoutinho/Lactobacillus), a genome-scale metabolic model of Ligilactobacillus agilis: 11 reactions and 15 genes.
The model file names no subsystems; reactions are grouped by the subsystem or pathway that their identifiers have in BiGG, VMH, KEGG or MetaCyc, so a group may be only a fragment of its pathway.

- H2O + NADP + 4-Oxobutanoate => NADPH + Succinate + 2 H+ in the cytosol. Succinate-semialdehyde:NADP+ oxidoreductase (EC 1.2.1.16, 1.2.1.79), encoded by 1601_._12_._peg_._1355 or 1601_._12_._peg_._373.
- H2O + N-Acetyl-L-aspartate <=> Acetate + L-Aspartate in the cytosol. N-Acetyl-L-aspartate amidohydrolase (EC 3.5.1.15), encoded by 1601_._12_._peg_._1127.
- H2O + ATP + L-Aspartate + L-Glutamine => PPi + AMP + L-Glutamate + 2 H+ + L-Asparagine in the cytosol. L-aspartate:L-glutamine amido-ligase (AMP-forming) (EC 6.3.5.4), encoded by 1601_._12_._peg_._1853.
- ATP + NH3 + L-Glutamate => ADP + Phosphate + L-Glutamine + H+ in the cytosol. L-Glutamate:ammonia ligase (ADP-forming) (EC 6.3.1.2), encoded by 1601_._12_._peg_._819.
- H2O + NADP + L-Glutamate <=> NADPH + NH3 + 2-Oxoglutarate + H+ in the cytosol. L-Glutamate:NADP+ oxidoreductase (deaminating) (EC 1.4.1.3, 1.4.1.4), encoded by 1601_._12_._peg_._1991.
- 2-Oxoglutarate + L-Aspartate <=> L-Glutamate + Oxaloacetate in the cytosol. L-Aspartate:2-oxoglutarate aminotransferase (EC 2.6.1.1), encoded by 1601_._12_._peg_._1447 or 1601_._12_._peg_._1453 or 1601_._12_._peg_._146 or 1601_._12_._peg_._262 or 1601_._12_._peg_._635.
- H2O + L-Asparagine => NH3 + L-Aspartate in the cytosol. L-Asparagine amidohydrolase (EC 3.5.1.1, 3.5.1.38), encoded by 1601_._12_._peg_._670.
- ATP + L-Aspartate + Citrulline <=> PPi + AMP + 2 H+ + L-Argininosuccinate in the cytosol. L-Citrulline:L-aspartate ligase (AMP-forming) (EC 6.3.4.5), encoded by 1601_._12_._peg_._1444.
- L-Argininosuccinate <=> L-Arginine + Fumarate in the cytosol. 2-(Nomega-L-arginino)succinate arginine-lyase (fumarate-forming) (EC 4.3.2.1), encoded by 1601_._12_._peg_._1443.
- H2O + NAD + 4-Oxobutanoate => NADH + Succinate + 2 H+ in the cytosol. Succinate-semialdehyde:NAD+ oxidoreductase (EC 1.2.1.16, 1.2.1.24), encoded by 1601_._12_._peg_._1355 or 1601_._12_._peg_._373.
- H2O + 2 ATP + CO2 + NH3 <=> 2 ADP + Phosphate + 3 H+ + Carbamoylphosphate in the cytosol. Carbon-dioxide:ammonia ligase (ADP-forming,carbamate-phosphorylating) (EC 6.3.4.16, 6.3.4.16-), encoded by 1601_._12_._peg_._1886.

Genes: 1601_._12_._peg_._1355, 1601_._12_._peg_._373, 1601_._12_._peg_._1853, 1601_._12_._peg_._1443, 1601_._12_._peg_._1127, 1601_._12_._peg_._819, 1601_._12_._peg_._1886, 1601_._12_._peg_._1991, 1601_._12_._peg_._1447, 1601_._12_._peg_._1453, 1601_._12_._peg_._146, 1601_._12_._peg_._262, 1601_._12_._peg_._635, 1601_._12_._peg_._1444, 1601_._12_._peg_._670

Subsystem: Alanine, aspartate and glutamate metabolism